Aminobenzoate degradation - Helicobacter pylori F57
KEGG pathway hex00627
Organism: Helicobacter pylori F57 (Prokaryotes > Bacteria > Campylobacterota > Helicobacter)
Genes are placed on KEGG's reference pathway by orthology. The organism may not use every step.
Class: Metabolism > Xenobiotics biodegradation and metabolism

Reactions
Phenol => 4-Hydroxybenzoate. 4-Hydroxybenzoate <=> Phenol + CO2 (R01238, EC 4.1.1.61). Catalysed by flavin prenyltransferase: ubiD (HPF57_1391).
Benzamide => Benzoate. Benzamide + H2O <=> Benzoate + Ammonia (R05590, EC 3.5.1.4). Catalysed by amidase: amiE (HPF57_0348).
